Gut microbiome atlas model msp_0010: Pentose phosphate pathway
Organism: Bacteroides fragilis 1 (metagenomic species pangenome msp_0010)
19 reactions.
The model file names no subsystems; reactions are grouped by the subsystem or pathway that their identifiers have in BiGG, VMH, KEGG or MetaCyc, so a group may be only a fragment of its pathway.

1. ATP:D-ribose 5-phosphotransferase, EC 2.7.1.15
   ATP + D-Ribose → ADP + ribose-5-phosphate  (cytosol)

2. ATP:D-ribose-5-phosphate pyrophosphotransferase, EC 2.7.6.1
   ATP + ribose-5-phosphate → AMP + PRPP  (cytosol)

3. D-Ribose-5-phosphate ketol-isomerase, EC 5.3.1.6
   ribose-5-phosphate ⇌ D-Ribulose5-phosphate  (cytosol)

4. 6-Phospho-D-gluconate:NADP+ 2-oxidoreductase (decarboxylating), EC 1.1.1.44
   NADP + 6-Phospho-D-gluconate ⇌ NADPH + CO2 + D-Ribulose5-phosphate  (cytosol)

5. D-Ribulose-5-phosphate 3-epimerase, EC 5.1.3.1
   D-Ribulose5-phosphate ⇌ D-Xylulose5-phosphate  (cytosol)

6. D-Xylulose 5-phosphate D-glyceraldehyde-3-phosphate-lyase, EC 4.1.2.9
   Phosphate + H+ + D-Xylulose5-phosphate → H2O + Glyceraldehyde3-phosphate + Acetylphosphate  (cytosol)

7. 2-Deoxy-D-ribose-5-phosphate acetaldehyde-lyase, EC 4.1.2.4
   deoxyribose-5-phosphate ⇌ Acetaldehyde + Glyceraldehyde3-phosphate  (cytosol)

8. Sedoheptulose-7-phosphate:D-glyceraldehyde-3-phosphate, EC 2.2.1.1
   Glyceraldehyde3-phosphate + Sedoheptulose7-phosphate → ribose-5-phosphate + D-Xylulose5-phosphate  (cytosol)

9. D-Ribose 1,5-phosphomutase, EC 5.4.2.2, 5.4.2.7
   Ribose 1-phosphate ⇌ ribose-5-phosphate  (cytosol)

10. Sedoheptulose-7-phosphate:D-glyceraldehyde-3-phosphate, EC 2.2.1.2
   Glyceraldehyde3-phosphate + Sedoheptulose7-phosphate ⇌ D-fructose-6-phosphate + D-Erythrose4-phosphate  (cytosol)

11. 2-dehydro-3-deoxy-D-gluconate-6-phosphate, EC 4.1.2.14
   2-Keto-3-deoxy-6-phosphogluconate ⇌ Pyruvate + Glyceraldehyde3-phosphate  (cytosol)

12. beta-D-Glucose:NAD+ 1-oxoreductase, EC 1.1.1.47
   NAD + beta-D-Glucose ⇌ NADH + H+ + Gluconolactone  (cytosol)

13. beta-D-Glucose:NADP+ 1-oxoreductase, EC 1.1.1.47
   NADP + beta-D-Glucose ⇌ NADPH + H+ + Gluconolactone  (cytosol)

14. ATP:2-dehydro-3-deoxy-D-gluconate 6-phosphotransferase, EC 2.7.1.45
   ATP + 2-keto-3-deoxygluconate → ADP + 2-Keto-3-deoxy-6-phosphogluconate  (cytosol)

15. D-Gluconate:(acceptor) 2-oxidoreductase, EC 1.1.99.3
   FAD + GLCN ⇌ 2-Dehydro-D-gluconate + FADH2  (cytosol)

16. beta-D-Glucose-6-phosphate:NADP+ 1-oxoreductase, EC 1.1.1.49
   NADP + beta-D-Glucose 6-phosphate ⇌ NADPH + H+ + 6-phospho-D-glucono-1-5-lactone  (cytosol)

17. 6-Phospho-D-glucono-1,5-lactone lactonohydrolase, EC 3.1.1.31
   H2O + 6-phospho-D-glucono-1-5-lactone → H+ + 6-Phospho-D-gluconate  (cytosol)

18. Deoxyribokinase, EC 2.7.1.15
   ADP + deoxyribose-5-phosphate ⇌ ATP + Thyminose  (cytosol)

19. glyceraldehyde ferredoxin oxidoreductase, EC 1.2.7.5
   H2O + D-Glyceraldehyde + Oxidizedferredoxin ⇌ H+ + Glycerate + Reducedferredoxin  (cytosol)